One subsystem of model.sbml (mishakula-group/BioEMMA_article), a genome-scale metabolic model of an organism or community that the file does not name: 3 reactions and 2 genes.
The model file names no subsystems; reactions are grouped by the subsystem or pathway that their identifiers have in BiGG, VMH, KEGG or MetaCyc, so a group may be only a fragment of its pathway.

1. Plasmenylethanolamine 2-acylhydrolase, EC 3.1.1.4
   H2O + Plasmenylethanolamine <-> Carboxylic acid + H+ + 1-Alkenylglycerophosphoethanolamine  (cytosol)
   Genes: eco:b3821

2. Plasmanylcholine 2-acylhydrolase, EC 3.1.1.4
   H2O + 1-Radyl-2-acyl-sn-glycero-3-phosphocholine <-> Carboxylic acid + H+ + 1-Alkyl-sn-glycero-3-phosphocholine  (cytosol)
   Genes: eco:b3821

3. R07385, EC 3.1.4.4
   H2O + Plasmenylethanolamine <-> H+ + Aminoethanol + 2-Acyl-1-(1-alkenyl)-sn-glycero-3-phosphate  (cytosol)
   Genes: buo:BRPE64_BCDS11410

Genes: eco:b3821, buo:BRPE64_BCDS11410

Subsystem: Ether lipid metabolism